One subsystem of AGORA2 Escherichia coli KTE220, a genome-scale metabolic model of Escherichia coli KTE220, version 2.01: 4 reactions and 2 genes.

reaction | equation | compartment | EC | gene rule | PMID
Coniferyl aldehyde:NADP oxidoreductase | Coniferaldehyde + H2O + NADP+ <-> Ferulate + 2 H+ + NADPH | cytosol | - | A17E_RS18300 or WP_000173201.1 | -
Coniferyl aldehyde:NAD oxidoreductase | Coniferaldehyde + H2O + NAD+ <-> Ferulate + 2 H+ + NADH | cytosol | - | A17E_RS18300 or WP_000173201.1 | -
sinapoyl aldehyde:NADP oxidoreductase | H2O + NADP+ + Sinapaldehyde <-> 2 H+ + NADPH + Sinapate | cytosol | - | WP_000173201.1 or A17E_RS18300 | -
sinapoyl aldehyde:NAD oxidoreductase | H2O + NAD+ + Sinapaldehyde <-> 2 H+ + NADH + Sinapate | cytosol | - | A17E_RS18300 or WP_000173201.1 | -

Subsystem: Phenylpropanoid biosynthesis